biotin biosynthesis I in [Eubacterium] brachy
Subsystem of 35517.0 (lanl/friendlyNets), a genome-scale metabolic model of [Eubacterium] brachy. It holds 5 reactions and 4 genes.
The model file names no subsystems; reactions are grouped by the subsystem or pathway that their identifiers have in BiGG, VMH, KEGG or MetaCyc, so a group may be only a fragment of its pathway.

1. 3-oxo-glutaryl-[acp] methyl ester synthase (rxn47768_c0)
   Malonyl-acp-methyl-ester + Malonyl-acyl-carrierprotein- ⇌ 3-Ketoglutaryl-ACP-methyl-ester + CO2 + ACP  (cytosol)
   Genes: MBF1133831.1

2. RXN-11477 (rxn21858_c0), EC 4.2.1.59
   3-Hydroxyglutaryl-ACP-methyl-ester → Enoylglutaryl-ACP-methyl-esters + H2O  (cytosol)
   Genes: MBF1133830.1

3. 3-oxo-pimeloyl-[acp] methyl ester reductase (rxn21861_c0), EC 1.1.1.100
   3-Ketopimeloyl-ACP-methyl-esters + NADPH + H+ ⇌ NADP + 3-hydroxypimeloyl-ACP-methyl-esters  (cytosol)
   Genes: MBF1133832.1

4. RXN-11481 (rxn21862_c0), EC 4.2.1.59
   3-hydroxypimeloyl-ACP-methyl-esters → Enoylpimeloyl-ACP-methyl-esters + H2O  (cytosol)
   Genes: MBF1133830.1

5. biotin synthase (rxn17731_c0), EC 2.8.1.6
   Dethiobiotin + 2 S-Adenosyl-L-methionine + L-Cysteine → L-Alanine + 2 L-Methionine + BIOT + 2 5'-Deoxyadenosine  (cytosol)
   Genes: MBF1134081.1

Genes: MBF1133830.1, MBF1133831.1, MBF1133832.1, MBF1134081.1